One subsystem of 1587.750 (emmamglass/ProbioticsAndWomensHealth), a genome-scale metabolic model of Lactobacillus helveticus: 6 reactions and 4 genes.
The model file names no subsystems; reactions are grouped by the subsystem or pathway that their identifiers have in BiGG, VMH, KEGG or MetaCyc, so a group may be only a fragment of its pathway.
Gene identifiers with a prefix, such as lsi:HN6_00595, appear to be sequence matches in KEGG and can belong to other species.

- Chloroacetic acid + H2O <=> Cl- + Glycolate + H+ in the cytosol. Chloroacetic acid halidohydrolase (EC 3.8.1.2, 3.8.1.3), encoded by lsi:HN6_00595 or lgl:AO203_01260 or mpz:Marpi_2116.
- trans-4-Carboxymethylenebut-2-en-4-olide + H2O <=> Maleylacetate + H+ in the cytosol. 4-carboxymethylenebut-2-en-4-olide lactonohydrolase (EC 3.1.1.45), encoded by lgl:AO203_08880.
- 4-Carboxymethylenebut-2-en-4-olide + H2O <=> H+ + Maleylacetate in the cytosol. 4-Carboxymethylenebut-2-en-4-olide lactonohydrolase (EC 3.1.1.45), encoded by lgl:AO203_08880.
- 2,5-Dichloro-carboxymethylenebut-2-en-4-olide + H2O => 2,5-Dichloro-4-oxohex-2-enedioate + H+ in the cytosol. 4-carboxymethylenebut-2-en-4-olide lactonohydrolase (EC 3.1.1.45), encoded by lgl:AO203_08880.
- 2,3,5-Trichlorodienelactone + H2O => 2,3,5-Trichloromaleylacetate + H+ in the cytosol. 2,3,5-trichlorodienelactone lactonohydrolase (EC 3.1.1.45), encoded by lgl:AO203_08880.
- Protoanemonin + H2O <=> cis-Acetylacrylate + H+ in the cytosol. Protoanemonin lactonohydrolase (EC 3.1.1.45), encoded by lgl:AO203_08880.

Subsystem: Chlorocyclohexane and chlorobenzene degradation